Sulfur metabolism in Salmonella enterica subsp enterica serovar Enteritidis str SL909
Subsystem of AGORA2 Salmonella enterica subsp enterica serovar Enteritidis str SL909, a genome-scale metabolic model of Salmonella enterica subsp enterica serovar Enteritidis str SL909, version 2.01. It holds 13 reactions and 21 genes.

- S-Alkyl-L-cysteine S-oxide <-> 2-aminoacrylic acid + Alkyl sulfenate in the cytosol. S-Alkyl-L-cysteine S-oxide alkyl-sulfenate-lyase, encoded by WP_000130274.1 or SEEEL909_RS35565.
- Menaquinol 8 + Phosphoadenosine phosphosulfate -> 2 proton + Menaquinone 8 + adenosine 3,5-bismonophosphate(4-) + Sulfite in the cytosol. Adenosine phosphosulfate reductase (Menaquinol) (EC 1.8.4.8), encoded by 925132.3.2672_12.peg.
- alpha-D-Glucosyl-1,6-alpha-D-glucosyl-1,6-alpha-D-glucosyl-1,3-1-O- alkyl-2-O-acylglycerol + Phosphoadenosine phosphosulfate <-> 6-Sulfo-alpha-D-glucosyl-1,6-alpha-D-glucosyl-1,6-alpha-D-glucosyl- 1,3-1-O-alkyl-2-O-acylglycerol + proton + adenosine 3,5-bismonophosphate(4-) in the cytosol. 3-Phosphoadenylylsulfate:triglucosyl-1-O-alkyl-2-O-acylglycerol 6-sulfotransferase, encoded by WP_000460259.1 or WP_000899631.1.
- 5 proton + 3 Nicotinamide adenine dinucleotide phosphate - reduced + Sulfite -> 3 Water + Hydrogen sulfide + 3 Nicotinamide adenine dinucleotide phosphate in the cytosol. sulfite reductase (NADPH2) (EC 1.8.1.2), encoded by 925132.3.2670_15.peg or 925132.3.2671_14.peg.
- 2 Reduced glutathione + thiosulfate(2-) <-> Oxidized glutathione + Hydrogen sulfide + Sulfite in the cytosol. Thiosulfate thiol sulfurtransferase, encoded by WP_000143859.1.
- hydrogen cyanide + thiosulfate(2-) <-> proton + Sulfite + thiocyanate in the cytosol. Thiosulfate Sulfurtransferase (EC 2.8.1.1), encoded by SEEEL909_RS42105.
- 2 Aryl thiol + Hydroperoxide <-> Water + alcohol + Oxidized thiol-containing reductant (R-S-S-R) in the cytosol. thiol-containing-reductant:hydroperoxide oxidoreductase, encoded by WP_001068686.1 or WP_000152297.1.
- Acetoacetate + Coenzyme M + Nicotinamide adenine dinucleotide phosphate <-> Carbon dioxide + Nicotinamide adenine dinucleotide phosphate - reduced + 2-(2-Oxopropylthio)ethanesulfonate in the cytosol. 2-mercaptoethanesulfonate,acetoacetate:NADP+ oxidoreductase, encoded by WP_000537407.1.
- Water + S-Methyl-3-phospho-1-thio-D-glycerate <-> proton + S-Methyl-1-thio-D-glycerate + hydrogenphosphate in the cytosol. S-Methyl-3-phospho-1-thio-D-glycerate phosphohydrolase, encoded by SEEEL909_RS42315 or WP_000359649.1.
- hydrogenphosphate + Sulfoacetaldehyde -> Acetyl phosphate + proton + Sulfite in the cytosol. Sulfoacetaldehyde acetyltransferase (EC 2.3.3.15), encoded by SEEEL909_RS44805 or WP_000132748.1.
- ATP + GTP + Water + sulfate -> 5-adenylyl sulfate(2-) + GDP + hydrogenphosphate + Diphosphate in the cytosol. Sulfate adenyltransferase (EC 2.7.7.4), encoded by SEEEL909_RS36725 and (SEEEL909_RS36720 or WP_000372384.1).
- Water + Phosphoadenosine phosphosulfate + Reduced thioredoxin -> AMP + 2 proton + hydrogenphosphate + Sulfite + Oxidized thioredoxin in the cytosol. AMP,sulfite:thioredoxin-disulfide oxidoreductase(adenosine-5-phosphosulfate-forming) (EC 1.8.4.10), encoded by unknown gene and SEEEL909_RS36665.
- proton + Nicotinamide adenine dinucleotide phosphate - reduced + Oxidized thioredoxin <-> Nicotinamide adenine dinucleotide phosphate + Reduced thioredoxin in the cytosol. Thioredoxin reductase (EC 1.8.1.9), encoded by SEEEL909_RS24715.

Genes: WP_000130274.1, SEEEL909_RS35565, 925132.3.2672_12.peg, WP_001068686.1, WP_000152297.1, WP_000537407.1, SEEEL909_RS42315, WP_000359649.1, SEEEL909_RS36665, SEEEL909_RS44805, WP_000132748.1, SEEEL909_RS36725, SEEEL909_RS36720, WP_000372384.1, 925132.3.2670_15.peg, 925132.3.2671_14.peg, WP_000460259.1, WP_000899631.1, SEEEL909_RS42105, SEEEL909_RS24715, WP_000143859.1